One subsystem of blankName (saracardoso/Metabolic_Models), a genome-scale metabolic model of Homo sapiens: 87 reactions and 108 genes.

1. MAR07654, EC 2.7.4.21
   5-pp-inspP5 + H2O -> H+ + myo-inositol-hexakisphosphate + Pi  (nucleus)
   Genes: IP6K2 or PPIP5K2 or IP6K3 or PPIP5K1 or IP6K1 Closed in the default model.

2. MAR08800, EC 2.7.1.151
   1D-myo-inositol-1,3,4,6-tetrakisphosphate + ATP -> 1D-myo-inositol-1,3,4,5,6-pentakisphosphate + ADP + H+  (nucleus)
   Genes: IPMK Closed in the default model.

3. MAR08836, EC 2.7.4.21
   1D-myo-inositol-bisdiphosphate-tetrakisphosphate + 2 H2O -> 1D-myo-inositol-1,3,4,5,6-pentakisphosphate + H+ + Pi + PPi  (nucleus)
   Genes: IP6K2 or PPIP5K2 or IP6K3 or PPIP5K1 or IP6K1 Closed in the default model.

4. MAR00663, EC 3.1.4.11
   H2O + PI pool -> 1,2-diacylglycerol-LD-PI pool + H+ + inositol-1-phosphate  (cytosol)
   Genes: PLCB4 or PLCH1 or PLCD4 or PLCL1 or PLCG1 or PLCB2 or PLCE1 or PLCZ1 or PLCH2 or PLCB3 or PLCL2 or PLCD3 or PLCB1 or PLCD1 or PLCG2 or PLCXD2
   Evidence: PMID 11509606, 7356635 Closed in the default model.

5. MAR04308, EC 5.5.1.4
   inositol-1-phosphate -> glucose-6-phosphate  (cytosol)
   Genes: ISYNA1
   Evidence: PMID 12941308

6. MAR06572, EC 5.5.1.4
   glucose-6-phosphate -> 1D-myo-inositol-3-phosphate  (cytosol)
   Genes: ISYNA1

7. MAR06571, EC 3.1.3.25
   1D-myo-inositol-3-phosphate + H2O -> inositol + Pi  (cytosol)
   Genes: BPNT2 or IMPA1 or IMPA2

8. MAR06539, EC 1.13.99.1
   inositol + O2 -> glucuronate + H+ + H2O  (cytosol)
   Genes: MIOX
   Evidence: PMID 15504367, 2226462, 6822903 Closed in the default model.

9. MAR06540, EC 3.1.3.25
   H2O + inositol-1-phosphate -> inositol + Pi  (cytosol)
   Genes: BPNT2 or IMPA1 or IMPA2
   Evidence: PMID 1319157, 2829849, 2906139, 2999094 Closed in the default model.

10. MAR06542, EC 2.7.1.137
   ATP + PI pool -> 1-phosphatidyl-1D-myo-inositol-3-phosphate + ADP + H+  (cytosol)
   Genes: PIK3C3 Closed in the default model.

11. MAR06543, EC 3.1.3.64
   1-phosphatidyl-1D-myo-inositol-3-phosphate + H2O -> PI pool + Pi  (cytosol)
   Genes: MTMR12 or MTM1
   Evidence: PMID 7556092 Closed in the default model.

12. MAR06546, EC 2.7.1.67
   ATP + PI pool -> 1-phosphatidyl-1D-myo-inositol-4-phosphate + ADP + H+  (cytosol)
   Genes: PI4K2B or PI4KB or PI4K2A or PI4KA
   Evidence: PMID 7556092 Closed in the default model.

13. MAR06547, EC 3.1.3.-
   1-phosphatidyl-1D-myo-inositol-4-phosphate + H2O -> PI pool + Pi  (cytosol)
   Genes: MTMR7 or PHPT1 or MTMR1 or MTMR2 or MTMR8 or TNS2 or NT5DC3 or FIG4 or PLPPR5 or NT5C or SGPP1 or CTDSPL2 or PTPRQ or MTMR6 or DUSP11 or PTPDC1 or PLPP7 or SGPP2 or MTMR14 or INPPL1 or PMPCA or INPP5F or NT5M or PLPP6 or SACM1L or MDP1
   Evidence: PMID 7556092 Closed in the default model.

14. MAR06579, EC 2.7.1.68
   ATP + PI pool -> 1-phosphatidyl-1D-myo-inositol-5-phosphate + ADP + H+  (cytosol)
   Genes: PIP5K1B or PIP5K1A or PIP5KL1 or PIP5K1C
   Evidence: PMID 9211928, 10231032, 11493657, 10358929 Closed in the default model.

15. MAR06554, EC 2.7.1.149
   1-phosphatidyl-1D-myo-inositol-5-phosphate + ATP -> ADP + H+ + phosphatidylinositol-4,5-bisphosphate  (cytosol)
   Genes: PIP4K2A or PIP4K2C or PIP4K2B
   Evidence: PMID 9356448, 7567999, 11756679, 9295334, 7567999, 11756679, 9356448, 7556092 Closed in the default model.

16. MAR06552, EC 3.1.3.36
   H2O + phosphatidylinositol-4,5-bisphosphate -> 1-phosphatidyl-1D-myo-inositol-4-phosphate + Pi  (cytosol)
   Genes: SYNJ2 or OCRL or INPP5E or SYNJ1 or INPP5B Closed in the default model.

17. MAR06548, EC 2.7.1.154
   1-phosphatidyl-1D-myo-inositol-4-phosphate + ATP -> 1-phosphatidyl-1D-myo-inositol-3,4-bisphosphate + ADP + H+  (cytosol)
   Genes: (PIK3C2A and PIK3C2B) or PIK3C2G or PIK3R5 Closed in the default model.

18. MAR06549, EC 3.1.3.66
   1-phosphatidyl-1D-myo-inositol-3,4-bisphosphate + H2O -> 1-phosphatidyl-1D-myo-inositol-3-phosphate + Pi  (cytosol)
   Genes: INPP4A or INPP4B Closed in the default model.

19. MAR06544, EC 2.7.1.150
   1-phosphatidyl-1D-myo-inositol-3-phosphate + ATP -> 1-phosphatidyl-myo-inositol-3,5-bisphosphate + ADP + H+  (cytosol)
   Genes: PIKFYVE
   Evidence: PMID 9211928, 10231032, 11493657, 10358929

20. MAR06545, EC 3.1.3.-
   1-phosphatidyl-myo-inositol-3,5-bisphosphate + H2O -> 1-phosphatidyl-1D-myo-inositol-3-phosphate + Pi  (cytosol)
   Genes: MTMR7 or PHPT1 or MTMR1 or MTMR2 or MTMR8 or TNS2 or NT5DC3 or FIG4 or PLPPR5 or NT5C or SGPP1 or CTDSPL2 or PTPRQ or MTMR6 or DUSP11 or PTPDC1 or PLPP7 or SGPP2 or MTMR14 or INPPL1 or PMPCA or INPP5F or ASB12 or NT5M or PLPP6 or SACM1L or MDP1

21. MAR08813, EC 2.7.1.68
   1-phosphatidyl-1D-myo-inositol-3-phosphate + ATP -> 1-phosphatidyl-1D-myo-inositol-3,4-bisphosphate + ADP + H+  (cytosol)
   Genes: PIP5K1B or PIP5K1A or PIP5KL1 or PIP5K1C Closed in the default model.

22. MAR06550, EC 3.1.3.67
   1-phosphatidyl-1D-myo-inositol-3,4-bisphosphate + H2O -> 1-phosphatidyl-1D-myo-inositol-4-phosphate + Pi  (cytosol)
   Genes: TPTE2 or PTEN Closed in the default model.

23. MAR06551, EC 2.7.1.68
   1-phosphatidyl-1D-myo-inositol-4-phosphate + ATP -> ADP + H+ + phosphatidylinositol-4,5-bisphosphate  (cytosol)
   Genes: PIP5K1B or PIP5K1A or PIP5KL1 or PIP5K1C Closed in the default model.

24. MAR06553, EC 3.1.3.78
   H2O + phosphatidylinositol-4,5-bisphosphate -> 1-phosphatidyl-1D-myo-inositol-5-phosphate + Pi  (cytosol)
   Genes: PIP4P2 or PIP4P1 Closed in the default model.

25. MAR06583, EC 3.1.3.67
   1-phosphatidyl-1D-myo-inositol-5-phosphate + H2O -> PI pool + Pi  (cytosol)
   Genes: TPTE2 or PTEN
   Evidence: PMID 7556092, 9367831 Closed in the default model.

26. MAR06587, EC 2.7.1.137
   1-phosphatidyl-1D-myo-inositol-5-phosphate + ATP -> 1-phosphatidyl-myo-inositol-3,5-bisphosphate + ADP + H+  (cytosol)
   Genes: PIK3C3
   Evidence: PMID 9211928, 9043658, 11493657, 10358929 Closed in the default model.

27. MAR08824, EC 2.7.1.137
   1-phosphatidyl-1D-myo-inositol-5-phosphate + ATP -> ADP + H+ + phosphatidylinositol-3,5-bisphosphate  (cytosol)
   Genes: PIK3C3 Closed in the default model.

28. MAR06591, EC 3.1.3.-
   H2O + phosphatidylinositol-3,5-bisphosphate -> 1-phosphatidyl-1D-myo-inositol-5-phosphate + Pi  (cytosol)
   Genes: MTMR7 or PHPT1 or MTMR1 or MTMR2 or MTMR8 or TNS2 or NT5DC3 or FIG4 or PLPPR5 or NT5C or SGPP1 or CTDSPL2 or PTPRQ or MTMR6 or DUSP11 or PTPDC1 or PLPP7 or SGPP2 or MTMR14 or INPPL1 or PMPCA or INPP5F or NT5M or PLPP6 or SACM1L or MDP1
   Evidence: PMID 7556092 Closed in the default model.

29. MAR06595, EC 2.7.1.68
   ATP + phosphatidylinositol-3,5-bisphosphate -> ADP + H+ + phosphatidylinositol-3,4,5-trisphosphate  (cytosol)
   Genes: PIP5K1B or PIP5K1A or PIP5KL1 or PIP5K1C
   Evidence: PMID 9211928, 10231032, 11493657, 10358929 Closed in the default model.

30. MAR06556, EC 3.1.3.67
   H2O + phosphatidylinositol-3,4,5-trisphosphate -> phosphatidylinositol-4,5-bisphosphate + Pi  (cytosol)
   Genes: TPTE2 or PTEN Closed in the default model.

31. MAR06555, EC 2.7.1.153
   ATP + phosphatidylinositol-4,5-bisphosphate -> ADP + H+ + phosphatidylinositol-3,4,5-trisphosphate  (cytosol)
   Genes: (PIK3CA and PIK3R1) or PIK3CB or PIK3R2 or PIK3CG or PIK3R3 or HCST or PIK3R5 or PIK3CD or PIK3R6 Closed in the default model.

32. MAR06557, EC 3.1.3.-
   H2O + phosphatidylinositol-3,4,5-trisphosphate -> 1-phosphatidyl-1D-myo-inositol-3,4-bisphosphate + Pi  (cytosol)
   Genes: MTMR7 or PHPT1 or MTMR1 or MTMR2 or MTMR8 or TNS2 or NT5DC3 or FIG4 or PLPPR5 or NT5C or SGPP1 or CTDSPL2 or PTPRQ or MTMR6 or DUSP11 or PTPDC1 or PLPP7 or SGPP2 or MTMR14 or INPPL1 or PMPCA or INPP5F or ASB12 or NT5M or PLPP6 or SACM1L or MDP1
   Evidence: PMID 7556092 Closed in the default model.

33. MAR06592, EC 2.7.1.68
   1-phosphatidyl-1D-myo-inositol-3,4-bisphosphate + ATP -> ADP + H+ + phosphatidylinositol-3,4,5-trisphosphate  (cytosol)
   Genes: PIP5K1B or PIP5K1A or PIP5KL1 or PIP5K1C
   Evidence: PMID 9211928, 10231032, 11493657, 10358929 Closed in the default model.

34. MAR06558, EC 3.1.3.67
   H2O + phosphatidylinositol-3,4,5-trisphosphate -> phosphatidylinositol-3,5-bisphosphate + Pi  (cytosol)
   Genes: TPTE2 or PTEN
   Evidence: PMID 7556092 Closed in the default model.

35. MAR06559, EC 3.1.4.11
   H2O + phosphatidylinositol-4,5-bisphosphate -> 1,2-diacylglycerol-LD-PI pool + D-myo-inositol-1,4,5-trisphosphate + H+  (cytosol)
   Genes: PLCB4 or PLCH1 or PLCD4 or PLCL1 or PLCG1 or PLCB2 or PLCE1 or PLCZ1 or PLCH2 or PLCB3 or PLCL2 or PLCD3 or PLCB1 or PLCD1 or PLCG2 or PLCXD2

36. MAR06560, EC 3.1.3.56
   D-myo-inositol-1,4,5-trisphosphate + H2O -> 1D-myo-inositol-1,4-bisphosphate + Pi  (cytosol)
   Genes: INPP5A or INPP5K or INPP5J Closed in the default model.

37. MAR06561, EC 3.1.3.57
   1D-myo-inositol-1,4-bisphosphate + H2O -> 1D-myo-inositol-4-phosphate + Pi  (cytosol)
   Genes: INPP1 Closed in the default model.

38. MAR06562, EC 3.1.3.25
   1D-myo-inositol-4-phosphate + H2O -> inositol + Pi  (cytosol)
   Genes: BPNT2 or IMPA1 or IMPA2 Closed in the default model.

39. MAR08806
   1D-myo-inositol-1,4-bisphosphate + H2O -> inositol-1-phosphate + Pi  (cytosol) Closed in the default model.

40. MAR06563, EC 2.7.1.127
   ATP + D-myo-inositol-1,4,5-trisphosphate -> 1D-myo-inositol-1,3,4,5-tetrakisphosphate + ADP + H+  (cytosol)
   Genes: ITPKC or ITPKA or ITPKB

41. MAR06564, EC 3.1.3.62
   1D-myo-inositol-1,3,4,5-tetrakisphosphate + H2O -> D-myo-inositol-1,4,5-trisphosphate + Pi  (cytosol)
   Genes: MINPP1 Closed in the default model.

42. MAR06573, EC 2.7.1.151
   ATP + D-myo-inositol-1,4,5-trisphosphate -> 1D-myo-inositol-1,4,5,6-tetrakisphosphate + ADP + H+  (cytosol)
   Genes: IPMK Closed in the default model.

43. MAR06574, EC 2.7.1.151
   1D-myo-inositol-1,4,5,6-tetrakisphosphate + ATP -> 1D-myo-inositol-1,3,4,5,6-pentakisphosphate + ADP + H+  (cytosol)
   Genes: IPMK Closed in the default model.

44. MAR06576, EC 2.7.1.158
   1D-myo-inositol-1,3,4,5,6-pentakisphosphate + ATP -> ADP + H+ + myo-inositol-hexakisphosphate  (cytosol)
   Genes: IPPK Closed in the default model.

45. MAR07652, EC 2.7.4.21
   ATP + myo-inositol-hexakisphosphate -> 5-pp-inspP5 + ADP  (cytosol)
   Genes: IP6K2 or PPIP5K2 or IP6K3 or PPIP5K1 or IP6K1 Closed in the default model.

46. MAR07655, EC 3.6.1.52
   5-pp-inspP5 + H2O -> H+ + myo-inositol-hexakisphosphate + Pi  (cytosol)
   Genes: NUDT10 or NUDT4 or NUDT11 or NUDT3 Closed in the default model.

47. MAR07656, EC 2.7.4.24
   5-pp-inspP5 + ATP -> 1D-myo-inositol-bisdiphosphate-tetrakisphosphate + ADP  (cytosol)
   Genes: PPIP5K2 or PPIP5K1 Closed in the default model.

48. MAR08835, EC 2.7.4.21
   1D-myo-inositol-bisdiphosphate-tetrakisphosphate + 2 H2O -> 1D-myo-inositol-1,3,4,5,6-pentakisphosphate + H+ + Pi + PPi  (cytosol)
   Genes: IP6K2 or PPIP5K2 or IP6K3 or PPIP5K1 or IP6K1 Closed in the default model.

49. MAR10067
   1D-myo-inositol-1,3,4,5,6-pentakisphosphate + H2O -> 1D-myo-inositol-1,4,5,6-tetrakisphosphate + Pi  (cytosol)
   Genes: IPMK

50. MAR10068
   1D-myo-inositol-1,4,5,6-tetrakisphosphate + H2O -> D-myo-inositol-1,4,5-trisphosphate + Pi  (cytosol)

51. MAR06565, EC 3.1.3.56, 3.1.3.86
   1D-myo-inositol-1,3,4,5-tetrakisphosphate + H2O -> 1D-myo-inositol-1,3,4-trisphosphate + Pi  (cytosol)
   Genes: INPP5A or INPP5K or INPP5D or INPP5J

52. MAR06566, EC 2.7.1.159
   1D-myo-inositol-1,3,4-trisphosphate + ATP -> 1D-myo-inositol-1,3,4,5-tetrakisphosphate + ADP + H+  (cytosol)
   Genes: ITPK1

53. MAR06567, EC 2.7.1.159
   1D-myo-inositol-1,3,4-trisphosphate + ATP -> 1D-myo-inositol-1,3,4,6-tetrakisphosphate + ADP + H+  (cytosol)
   Genes: ITPK1

54. MAR06568, EC 2.7.1.140
   1D-myo-inositol-1,3,4,6-tetrakisphosphate + ATP -> 1D-myo-inositol-1,3,4,5,6-pentakisphosphate + ADP + H+  (cytosol)
   Genes: IPMK

55. MAR06569, EC 3.1.3.57
   1D-myo-inositol-1,3,4-trisphosphate + H2O -> 1D-myo-inositol-3,4-bisphosphate + Pi  (cytosol)
   Genes: INPP1 Closed in the default model.

56. MAR06570, EC 3.1.3.66
   1D-myo-inositol-3,4-bisphosphate + H2O -> 1D-myo-inositol-3-phosphate + Pi  (cytosol)
   Genes: INPP4A or INPP4B Closed in the default model.

57. MAR08801
   1D-myo-inositol-1,3,4-trisphosphate + H2O -> inositol-1,3-bisphosphate + Pi  (cytosol)

58. MAR08802
   H2O + inositol-1,3-bisphosphate -> inositol-1-phosphate + Pi  (cytosol)
   Genes: MTM1

59. MAR08822, EC 3.1.4.11
   1-phosphatidyl-1D-myo-inositol-4-phosphate + H2O -> 1,2-diacylglycerol-LD-PI pool + 1D-myo-inositol-1,4-bisphosphate + H+  (cytosol)
   Genes: PLCB4 or PLCH1 or PLCD4 or PLCL1 or PLCG1 or PLCB2 or PLCE1 or PLCZ1 or PLCH2 or PLCB3 or PLCL2 or PLCD3 or PLCB1 or PLCD1 or PLCG2 or PLCXD2 Closed in the default model.

60. MAR08815, EC 2.7.1.68
   1-phosphatidyl-1D-myo-inositol-3-phosphate + ATP -> ADP + H+ + phosphatidylinositol-3,5-bisphosphate  (cytosol)
   Genes: PIP5K1B or PIP5K1A or PIP5KL1 or PIP5K1C Closed in the default model.

61. MAR06580, EC 2.7.1.68
   ATP + PI pool -> 1-phosphatidyl-1D-myo-inositol-5-phosphate + ADP + H+  (Golgi apparatus)
   Genes: PIP5K1B or PIP5K1A or PIP5KL1 or PIP5K1C
   Evidence: PMID 9211928, 10231032, 11493657, 10358929 Closed in the default model.

62. MAR06584, EC 3.1.3.67
   1-phosphatidyl-1D-myo-inositol-5-phosphate + H2O -> PI pool + Pi  (Golgi apparatus)
   Genes: TPTE2 or PTEN
   Evidence: PMID 7556092, 9367831 Closed in the default model.

63. MAR06581, EC 2.7.1.68
   ATP + PI pool -> 1-phosphatidyl-1D-myo-inositol-5-phosphate + ADP + H+  (endoplasmic reticulum)
   Genes: PIP5K1B or PIP5K1A or PIP5KL1 or PIP5K1C
   Evidence: PMID 9211928, 10231032, 11493657, 10358929 Closed in the default model.

64. MAR06585, EC 3.1.3.67
   1-phosphatidyl-1D-myo-inositol-5-phosphate + H2O -> PI pool + Pi  (endoplasmic reticulum)
   Genes: TPTE2 or PTEN
   Evidence: PMID 7556092, 9367831 Closed in the default model.

65. MAR08799, EC 2.7.1.151
   1D-myo-inositol-1,3,4,5-tetrakisphosphate + ATP -> 1D-myo-inositol-1,3,4,5,6-pentakisphosphate + ADP + H+  (nucleus)
   Genes: IPMK Closed in the default model.

66. MAR08803, EC 2.7.1.151
   1D-myo-inositol-1,4,5,6-tetrakisphosphate + ATP -> 1D-myo-inositol-1,3,4,5,6-pentakisphosphate + ADP + H+  (nucleus)
   Genes: IPMK Closed in the default model.

67. MAR08804, EC 2.7.1.151
   ATP + D-myo-inositol-1,4,5-trisphosphate -> 1D-myo-inositol-1,4,5,6-tetrakisphosphate + ADP + H+  (nucleus)
   Genes: IPMK Closed in the default model.

68. MAR08805, EC 2.7.1.151
   ATP + D-myo-inositol-1,4,5-trisphosphate -> 1D-myo-inositol-1,3,4,5-tetrakisphosphate + ADP + H+  (nucleus)
   Genes: IPMK Closed in the default model.

69. MAR08807, EC 3.1.3.67
   H2O + phosphatidylinositol-3,4,5-trisphosphate -> phosphatidylinositol-4,5-bisphosphate + Pi  (nucleus)
   Genes: PTEN

70. MAR08816
   ATP + phosphatidylinositol-4,5-bisphosphate -> ADP + H+ + phosphatidylinositol-3,4,5-trisphosphate  (nucleus)
   Genes: PIK3CB or PIK3CG or PIK3CA or PIK3CD

71. MAR08808
   H2O + phosphatidylinositol-3,4,5-trisphosphate -> 1-phosphatidyl-1D-myo-inositol-3,4-bisphosphate + Pi  (nucleus)
   Genes: INPPL1 or INPP5D Closed in the default model.

72. MAR08809
   1-phosphatidyl-1D-myo-inositol-3,4-bisphosphate + H2O -> 1-phosphatidyl-1D-myo-inositol-4-phosphate + Pi  (nucleus)
   Genes: MTM1

73. MAR08819
   1-phosphatidyl-1D-myo-inositol-4-phosphate + ATP -> 1-phosphatidyl-1D-myo-inositol-3,4-bisphosphate + ADP + H+  (nucleus)
   Genes: (PIK3C2A and PIK3C2B) or PIK3C2G

74. MAR08810
   1-phosphatidyl-1D-myo-inositol-3,4-bisphosphate + H2O -> 1-phosphatidyl-1D-myo-inositol-3-phosphate + Pi  (nucleus)
   Genes: INPP4A or INPP4B Closed in the default model.

75. MAR08812
   1-phosphatidyl-1D-myo-inositol-3-phosphate + H2O -> PI pool + Pi  (nucleus)
   Genes: MTM1

76. MAR08829
   ATP + PI pool -> 1-phosphatidyl-1D-myo-inositol-3-phosphate + ADP + H+  (nucleus)
   Genes: PIK3C3

77. MAR08814
   1-phosphatidyl-1D-myo-inositol-3-phosphate + ATP -> 1-phosphatidyl-1D-myo-inositol-3,4-bisphosphate + ADP + H+  (nucleus)
   Genes: PIP5K1B or PIP5K1A or PIP5KL1 or PIP5K1C Closed in the default model.

78. MAR08811
   1-phosphatidyl-1D-myo-inositol-3,4-bisphosphate + ATP -> ADP + H+ + phosphatidylinositol-3,4,5-trisphosphate  (nucleus)
   Genes: PIP5K1B or PIP5K1A or PIP5KL1 or PIP5K1C Closed in the default model.

79. MAR08830
   ATP + PI pool -> 1-phosphatidyl-1D-myo-inositol-4-phosphate + ADP + H+  (nucleus)
   Genes: PI4K2B or PI4KB or PI4K2A or PI4KA Closed in the default model.

80. MAR08820
   1-phosphatidyl-1D-myo-inositol-4-phosphate + H2O -> PI pool + Pi  (nucleus) Closed in the default model.

81. MAR08831
   ATP + PI pool -> 1-phosphatidyl-1D-myo-inositol-5-phosphate + ADP + H+  (nucleus)
   Genes: PIP5K1B or PIP5K1A or PIP5KL1 or PIP5K1C

82. MAR08826
   1-phosphatidyl-1D-myo-inositol-5-phosphate + ATP -> ADP + H+ + phosphatidylinositol-4,5-bisphosphate  (nucleus)
   Genes: PIP4K2A or PIP4K2C or PIP4K2B Closed in the default model.

83. MAR08817
   H2O + phosphatidylinositol-4,5-bisphosphate -> 1-phosphatidyl-1D-myo-inositol-4-phosphate + Pi  (nucleus)
   Genes: SYNJ2 or OCRL or INPP5E or SYNJ1 or INPP5B Closed in the default model.

84. MAR08821
   1-phosphatidyl-1D-myo-inositol-4-phosphate + ATP -> ADP + H+ + phosphatidylinositol-4,5-bisphosphate  (nucleus)
   Genes: PIP5K1B or PIP5K1A or PIP5KL1 or PIP5K1C Closed in the default model.

85. MAR08818, EC 3.1.4.11
   H2O + phosphatidylinositol-4,5-bisphosphate -> D-myo-inositol-1,4,5-trisphosphate + H+ + 1,2-diacylglycerol-LD-PI pool  (nucleus)
   Genes: PLCB4 or PLCD4 or PLCG1 or PLCB2 or PLCE1 or PLCZ1 or PLCB3 or PLCD3 or PLCB1 or PLCD1 or PLCG2 Closed in the default model.

86. MAR08823, EC 3.1.4.11
   1-phosphatidyl-1D-myo-inositol-4-phosphate + H2O -> 1D-myo-inositol-1,4-bisphosphate + H+ + 1,2-diacylglycerol-LD-PI pool  (nucleus)
   Genes: PLCB1 Closed in the default model.

87. MAR08833, EC 3.1.4.11
   H2O + PI pool -> H+ + inositol-1-phosphate + 1,2-diacylglycerol-LD-PI pool  (nucleus)
   Genes: PLCB1 Closed in the default model.

Subsystem: Inositol phosphate metabolism